Folate Metabolism in Escherichia coli
Subsystem of Escherichia_coli_iCH360_primary_catalysis_only (marco-corrao/iCH360_paper), a genome-scale metabolic model of Escherichia coli. It holds 4 reactions and 6 genes.
The model file names no subsystems; reactions are grouped by the subsystem or pathway that their identifiers have in BiGG, VMH, KEGG or MetaCyc, so a group may be only a fragment of its pathway.

1. Glycine Cleavage System, EC 1.4.4.2, 1.8.1.4, 2.1.2.10
   Glycine + NAD+ + 5,6,7,8-Tetrahydrofolate => CO2 + 5,10-Methylenetetrahydrofolate + NADH + Ammonium  (cytosol)
   Genes: lpd and gcvP and gcvH and gcvT

2. Methylenetetrahydrofolate dehydrogenase (NADP), EC 1.5.1.5
   5,10-Methylenetetrahydrofolate + NADP+ <=> 5,10-Methenyltetrahydrofolate + NADPH  (cytosol)
   Genes: folD

3. Methenyltetrahydrofolate cyclohydrolase, EC 3.5.4.9, 1.5.1.15
   H2O + 5,10-Methenyltetrahydrofolate <=> 10-Formyltetrahydrofolate + H+  (cytosol)
   Genes: folD

4. 5,10-methylenetetrahydrofolate reductase (NADH), EC 1.5.1.20
   2 H+ + 5,10-Methylenetetrahydrofolate + NADH => 5-Methyltetrahydrofolate + NAD+  (cytosol)
   Genes: metF

Genes: lpd, gcvP, gcvH, gcvT, folD, metF